One subsystem of SRR9275041.asm1 (Gibbons-Lab/2021_microbiome_course_data), a genome-scale metabolic model of an organism or community that the file does not name: 12 reactions and 15 genes.
The model file names no subsystems; reactions are grouped by the subsystem or pathway that their identifiers have in BiGG, VMH, KEGG or MetaCyc, so a group may be only a fragment of its pathway.

1. L-arginine transport via ABC system, EC 3.6.3.21
   L-Arginine [extracellular space] + ATP [cytosol] + H2O [cytosol] => ADP [cytosol] + L-Arginine [cytosol] + H+ [cytosol] + Phosphate [cytosol]
   Genes: k141_41_8 or k141_43_110 or k141_43_56 or k141_52_41 or (k141_41_9 and k141_43_110) or (k141_41_9 and k141_43_109 and k141_43_110)

2. L-asparagine transport via ABC system
   L-Asparagine [extracellular space] + ATP [cytosol] + H2O [cytosol] => ADP [cytosol] + L-Asparagine [cytosol] + H+ [cytosol] + Phosphate [cytosol]
   Genes: k141_41_8 or k141_43_110 or k141_43_56 or k141_52_41

3. Glycine transport via ABC system
   ATP [cytosol] + Glycine [extracellular space] + H2O [cytosol] => ADP [cytosol] + Glycine [cytosol] + H+ [cytosol] + Phosphate [cytosol]
   Genes: k141_41_8 or k141_43_110 or k141_43_56 or k141_52_41

4. L-lysine transport via ABC system, EC 3.6.3.21
   ATP [cytosol] + H2O [cytosol] + L-Lysine [extracellular space] => ADP [cytosol] + H+ [cytosol] + L-Lysine [cytosol] + Phosphate [cytosol]
   Genes: k141_41_8 or k141_43_110 or k141_43_53 or k141_43_56 or k141_52_41

5. NAabc
   ATP [cytosol] + H2O [cytosol] + Sodium [extracellular space] => ADP [cytosol] + H+ [cytosol] + Sodium [cytosol] + Phosphate [cytosol]
   Genes: k141_28_30 or k141_40_97

6. NO3abc
   ATP [cytosol] + H2O [cytosol] + Nitrate [extracellular space] => ADP [cytosol] + H+ [cytosol] + Nitrate [cytosol] + Phosphate [cytosol]
   Genes: k141_43_29

7. PHEabc
   ATP [cytosol] + H2O [cytosol] + L-Phenylalanine [extracellular space] => ADP [cytosol] + H+ [cytosol] + L-Phenylalanine [cytosol] + Phosphate [cytosol]
   Genes: k141_41_8 or k141_43_110 or k141_43_56 or k141_52_41

8. Raffinose transport via ABC system (import)
   ATP [cytosol] + H2O [cytosol] + Raffinose [extracellular space] => ADP [cytosol] + H+ [cytosol] + Phosphate [cytosol] + Raffinose [cytosol]
   Genes: k141_60_9

9. L-serine transport via ABC system
   ATP [cytosol] + H2O [cytosol] + L-Serine [extracellular space] => ADP [cytosol] + H+ [cytosol] + Phosphate [cytosol] + L-Serine [cytosol]
   Genes: k141_41_8 or k141_43_110 or k141_43_56 or k141_52_41

10. L-threonine transport via ABC system
   ATP [cytosol] + H2O [cytosol] + L-Threonine [extracellular space] => ADP [cytosol] + H+ [cytosol] + Phosphate [cytosol] + L-Threonine [cytosol]
   Genes: k141_41_8 or k141_43_110 or k141_43_56 or k141_52_41 or (k141_54_32 and k141_54_33 and k141_54_34 and k141_54_35)

11. TRPabc
   ATP [cytosol] + H2O [cytosol] + L-Tryptophan [extracellular space] => ADP [cytosol] + H+ [cytosol] + Phosphate [cytosol] + L-Tryptophan [cytosol]
   Genes: k141_41_8 or k141_43_110 or k141_43_56 or k141_52_41

12. TYRabc
   ATP [cytosol] + H2O [cytosol] + L-Tyrosine [extracellular space] => ADP [cytosol] + H+ [cytosol] + Phosphate [cytosol] + L-Tyrosine [cytosol]
   Genes: k141_41_8 or k141_43_110 or k141_43_56 or k141_52_41

Subsystem: ATP-driven transport